Glycolysis / Gluconeogenesis in Lactobacillus johnsonii DPC 6026
Subsystem of Path2Models BMID000000142634, a genome-scale metabolic model of Lactobacillus johnsonii DPC 6026. It holds 30 reactions and 33 genes.
The model assigns no subsystems; reactions are grouped by the KEGG pathway of their KEGG reaction, so a group may be only a fragment of its pathway. Arrows are two-way because the pipeline did not curate directions.

reaction | equation | compartment | EC | gene rule | PMID
MNXR2184_i: D-fructose-1,6-bisphosphate D-glyceraldehyde-3-phosphate-lyase (glycerone-phosphate-forming) | D-fructofuranose 1,6-bisphosphate(4-) ⇌ D-glyceraldehyde 3-phosphate + glycerone phosphate | intracellular | 4.1.2.13 | LJP_0507 | -
MNXR2549_i: D-glyceraldehyde-3-phosphate:NAD+ oxidoreductase (phosphorylating) | H(+) + NADH(2-) + 3-phosphonato-D-glyceroyl phosphate(4-) ⇌ D-glyceraldehyde 3-phosphate + NAD(+) + phosphate | intracellular | 1.2.1.12, 1.2.1.13, 1.2.1.59 | LJP_1280c | -
MNXR5115_i: D-glyceraldehyde-3-phosphate aldose-ketose-isomerase | glycerone phosphate ⇌ D-glyceraldehyde 3-phosphate | intracellular | 5.3.1.1 | LJP_1278c | -
MNXR2550_i: D-glyceraldehyde-3-phosphate:NADP+ oxidoreductase (phosphorylating) | H(+) + 3-phosphonato-D-glyceroyl phosphate(4-) + NADPH ⇌ NADP(+) + D-glyceraldehyde 3-phosphate + phosphate | intracellular | 1.2.1.13, 1.2.1.59 | LJP_1280c | -
MNXR649_i: Ethanol:NADP+ oxidoreductase | H(+) + NADPH + acetaldehyde ⇌ ethanol + NADP(+) | intracellular | 1.1.1.1, 1.1.1.184, 1.1.1.191, 1.1.1.2, 1.1.1.21, 1.1.1.215, 1.1.1.263, 1.1.1.265, 1.1.1.283, 1.1.1.71, 1.1.1.72, 1.1.1.79, 1.1.1.91 | LJP_1525c | -
MNXR648_i: ethanol:NAD+ oxidoreductase | H(+) + NADH(2-) + acetaldehyde ⇌ ethanol + NAD(+) | intracellular | 1.1.1.1, 1.1.1.6, 1.1.1.71, 1.1.1.78 | LJP_1525c | -
MNXR59803_i: ethanol:cytochrome c oxidoreductase | 2 H(+) + 2 ferrocytochrome c + acetaldehyde ⇌ 2 ferricytochrome c + ethanol | intracellular | 1.1.2.8 | LJP_1525c | -
MNXR61040_i: ethanol:cytochrome c oxidoreductase | 2 H(+) + 2 a reduced cytochrome cL + acetaldehyde ⇌ ethanol + 2 Cytochrome cL | intracellular | 1.1.2.7 | LJP_1525c | -
MNXR3215_i: (S)-Lactate:NAD+ oxidoreductase | H(+) + NADH(2-) + pyruvate ⇌ (S)-lactate + NAD(+) | intracellular | 1.1.1.27 | LJP_0283c or LJP_0837 or LJP_1491c | -
MNXR4545_i: ATP:pyruvate 2-O-phosphotransferase | pyruvate + ATP ⇌ H(+) + ADP + phosphoenolpyruvate | intracellular | 2.7.1.40 | LJP_1084c | -
MNXR1898_i: 2-phospho-D-glycerate hydro-lyase (phosphoenolpyruvate-forming) | H2O + phosphoenolpyruvate ⇌ 2-phospho-D-glycerate | intracellular | 4.2.1.11 | LJP_0822 or LJP_0920 or LJP_1277c | -
MNXR4195_i: 2-Phospho-D-glycerate 2,3-phosphomutase | 3-phospho-D-glycerate ⇌ 2-phospho-D-glycerate | intracellular | 5.4.2.1, 5.4.2.4 | LJP_0169 or LJP_0345 or LJP_0351 or LJP_1167c or LJP_1601 or LJP_1671c or LJP_1672c | -
MNXR4383_i: ATP:oxaloacetate carboxy-lyase (transphosphorylating;phosphoenolpyruvate-forming) | CO(2) + ADP + phosphoenolpyruvate ⇌ ATP + oxaloacetate | intracellular | 4.1.1.49 | LJP_0155 or LJP_0907c | -
MNXR55831_i: GTP:oxaloacetate carboxy-lyase (adding GTP;phosphoenolpyruvate-forming) | H(+) + oxaloacetate + GTP ⇌ CO(2) + GDP(2-) + phosphoenolpyruvate | intracellular | 4.1.1.32 | LJP_0155 or LJP_0907c | -
MNXR59103_i: pyruvate:thiamin diphosphate acetaldehydetransferase (decarboxylating) | H(+) + H(+) + pyruvate + Thiamine diphosphate ⇌ CO(2) + 2-Hydroxyethyl-ThPP | intracellular | 1.2.4.1, 2.2.1.6, 4.1.1.1 | LJP_1042c | -
MNXR57656_i: ITP:oxaloacetate carboxy-lyase (adding ITP; phosphoenolpyruvate-forming) | H(+) + CO(2) + phosphoenolpyruvate + IDP ⇌ ITP(3-) + oxaloacetate | intracellular | 4.1.1.32, 4.1.1.49 | LJP_0155 or LJP_0907c | -
MNXR39694_i: ATP:D-fructose-6-phosphate 1-phosphotransferase | H(+) + D-fructofuranose 1,6-bisphosphate(4-) + ADP ⇌ ATP + beta-D-fructofuranose 6-phosphate(2-) | intracellular | 2.7.1.11 | LJP_1085c | -
MNXR35757_i: alpha-D-Glucose 6-phosphate ketol-isomerase | beta-D-fructofuranose 6-phosphate(2-) ⇌ alpha-D-glucose 6-phosphate(2-) | intracellular | 5.3.1.9 | LJP_1230c | -
MNXR15133_i: Protein-N(pai)-phosphohistidine:sugar N(pai)-phosphotransferase | 2 H(+) + alpha-D-glucose 6-phosphate(2-) + Protein histidine ⇌ D-glucopyranose + Protein N(pi)-phospho-L-histidine | intracellular | 2.7.1.69 | LJP_1568c or LJP_1597 | -
MNXR15929_i: Protein-N(pai)-phosphohistidine:sugar N(pai)-phosphotransferase | 2 H(+) + arbutin 6-phosphate + Protein histidine ⇌ hydroquinone O-beta-D-glucopyranoside + Protein N(pi)-phospho-L-histidine | intracellular | 2.7.1.69 | LJP_1568c or LJP_1571c or LJP_1597 | -
MNXR59641_i: Protein-N(pai)-phosphohistidine:sugar N(pai)-phosphotransferase | 2 H(+) + salicin-6-phosphate + Protein histidine ⇌ salicin + Protein N(pi)-phospho-L-histidine | intracellular | 2.7.1.69 | LJP_1568c or LJP_1597 | -
MNXR34277_i: alpha-D-Glucose 1-phosphate 1,6-phosphomutase | alpha-D-glucose 6-phosphate(2-) ⇌ alpha-D-glucose 1-phosphate(2-) | intracellular | 5.4.2.10, 5.4.2.2, 5.4.2.5, 5.4.2.6, 5.4.2.8 | LJP_1290c | -
MNXR6501_i: alpha-D-Glucose 6-phosphate ketol-isomerase | alpha-D-glucose 6-phosphate(2-) ⇌ beta-D-glucose 6-phosphate(2-) | intracellular | 5.1.3.15, 5.3.1.9 | LJP_1230c | -
MNXR31472_i: D-glucose-6-phosphate aldose-ketose-isomerase | beta-D-fructofuranose 6-phosphate(2-) ⇌ beta-D-glucose 6-phosphate(2-) | intracellular | 5.3.1.9 | LJP_1230c | -
MNXR15930_i: Arbutin 6-phosphate glucohydrolase | H2O + arbutin 6-phosphate ⇌ hydroquinone + beta-D-glucose 6-phosphate(2-) | intracellular | 3.2.1.86 | LJP_0188c or LJP_0193c or LJP_0199c or LJP_1665c | -
MNXR54928_i: Salicin 6-phosphate glucohydrolase | H2O + salicin-6-phosphate ⇌ salicyl alcohol + beta-D-glucose 6-phosphate(2-) | intracellular | 3.2.1.86 | LJP_0188c or LJP_0193c or LJP_0199c or LJP_1665c | -
MNXR39683_i: D-Fructose-1,6-bisphosphate 1-phosphohydrolase | H2O + D-fructofuranose 1,6-bisphosphate(4-) ⇌ beta-D-fructofuranose 6-phosphate(2-) + phosphate | intracellular | 3.1.3.11 | LJP_1085c | -
MNXR39702_i: ADP:D-fructose-6-phosphate 1-phosphotransferase | H(+) + AMP + D-fructofuranose 1,6-bisphosphate(4-) ⇌ ADP + beta-D-fructofuranose 6-phosphate(2-) | intracellular | 2.7.1.146 | LJP_1085c | -
MNXR6549_i: D-glucose 1-epimerase | beta-D-glucose ⇌ alpha-D-glucose | intracellular | 5.1.3.3 | LJP_1291c | -
MNXR4189_i: ATP:3-phospho-D-glycerate 1-phosphotransferase | 3-phosphonato-D-glyceroyl phosphate(4-) + ADP ⇌ 3-phospho-D-glycerate + ATP | intracellular | 2.7.2.3 | LJP_1279c | -